A KEGG organism pathway
Organism: Bartonella sp. JB15 (Prokaryotes > Bacteria > Alphaproteobacteria > Bartonella)
The steps and any description are KEGG's general ones. This genome's genes are matched to them by orthology.

Genes
* BJB15x_009940: 16S ribosomal RNA [K01977]
* BJB15x_010160: 16S ribosomal RNA [K01977]
* BJB15x_009910: 23S ribosomal RNA [K01980]
* BJB15x_010130: 23S ribosomal RNA [K01980]
* BJB15x_009900: 5S ribosomal RNA [K01985]
* BJB15x_010120: 5S ribosomal RNA [K01985]
* BJB15x_013140: SSU ribosomal protein S1P [K02945]
* BJB15x_007370: SSU ribosomal protein S2P [K02967]
* BJB15x_007860: SSU ribosomal protein S3P [K02982]
* BJB15x_006030: SSU ribosomal protein S4P [K02986]
* BJB15x_007750: SSU ribosomal protein S5P [K02988]
* BJB15x_003940: SSU ribosomal protein S6P [K02990]
* BJB15x_007960: SSU ribosomal protein S7P [K02992]
* BJB15x_007780: SSU ribosomal protein S8P [K02994]
* BJB15x_005590: SSU ribosomal protein S9P [K02996]
* BJB15x_007930: SSU ribosomal protein S10P [K02946]
* BJB15x_007680: SSU ribosomal protein S11P [K02948]
* BJB15x_007970: SSU ribosomal protein S12P [K02950]
* BJB15x_007690: SSU ribosomal protein S13P [K02952]
* BJB15x_007790: SSU ribosomal protein S14P [K02954]
* BJB15x_000240: SSU ribosomal protein S15P [K02956]
* BJB15x_011690: SSU ribosomal protein S16P [K02959]
* BJB15x_007830: SSU ribosomal protein S17P [K02961]
* BJB15x_003930: SSU ribosomal protein S18P [K02963]
* BJB15x_007880: SSU ribosomal protein S19P [K02965]
* BJB15x_013360: small subunit ribosomal protein S20 [K02968]
* BJB15x_001150: SSU ribosomal protein S21P [K02970]
* BJB15x_007510: LSU ribosomal protein L1P [K02863]
* BJB15x_007890: LSU ribosomal protein L2P [K02886]
* BJB15x_007920: LSU ribosomal protein L3P [K02906]
* BJB15x_007910: LSU ribosomal protein L4P [K02926]
* BJB15x_007800: LSU ribosomal protein L5P [K02931]
* BJB15x_007770: LSU ribosomal protein L6P [K02933]
* BJB15x_003910: LSU ribosomal protein L9P [K02939]
* BJB15x_007500: LSU ribosomal protein L10P [K02864]
* BJB15x_007520: LSU ribosomal protein L11P [K02867]
* BJB15x_007490: LSU ribosomal protein L12P [K02935]
* BJB15x_005600: LSU ribosomal protein L13P [K02871]
* BJB15x_007820: LSU ribosomal protein L14P [K02874]
* BJB15x_007730: LSU ribosomal protein L15P [K02876]
* BJB15x_007850: LSU ribosomal protein L16P [K02878]
* BJB15x_007660: LSU ribosomal protein L17P [K02879]
* BJB15x_007760: LSU ribosomal protein L18P [K02881]
* BJB15x_011500: LSU ribosomal protein L19P [K02884]
* BJB15x_013040: LSU ribosomal protein L20P [K02887]
* BJB15x_009850: LSU ribosomal protein L21P [K02888]
* BJB15x_007870: LSU ribosomal protein L22P [K02890]
* BJB15x_007900: LSU ribosomal protein L23P [K02892]
* BJB15x_007810: LSU ribosomal protein L24P [K02895]
* BJB15x_001830: LSU ribosomal protein L25P [K02897]
* BJB15x_009840: LSU ribosomal protein L27P [K02899]
* BJB15x_011600: LSU ribosomal protein L28P [K02902]
* BJB15x_007840: LSU ribosomal protein L29P [K02904]
* BJB15x_007740: LSU ribosomal protein L30P [K02907]
* BJB15x_010790: LSU ribosomal protein L31P [K02909]
* BJB15x_011160: LSU ribosomal protein L32P [K02911]
* BJB15x_006500: LSU ribosomal protein L33P [K02913]
* BJB15x_001330: LSU ribosomal protein L34P [K02914]
* BJB15x_013030: LSU ribosomal protein L35P [K02916]

This pathway is Ribosome - Bartonella sp. JB15.
KEGG pathway bart03010
Class: Genetic Information Processing > Translation
